iKS1317 (SysBioChalmers/Sco-GEM): Histidine metabolism
Organism: Streptomyces coelicolor A3(2)
16 reactions and 17 genes.
The model file names no subsystems; reactions are grouped by the subsystem or pathway that their identifiers have in BiGG, VMH, KEGG or MetaCyc, so a group may be only a fragment of its pathway.

reaction | equation | compartment | EC | gene rule | PMID
phosphoribosylpyrophosphate synthetase | ATP + alpha-D-Ribose 5-phosphate <=> AMP + H+ + 5-Phospho-alpha-D-ribose 1-diphosphate | cytoplasm | 2.7.6.1 | SCO0782 or SCO3123 | -
ATP phosphoribosyltransferase | ATP + 5-Phospho-alpha-D-ribose 1-diphosphate => Diphosphate + 1-(5-Phosphoribosyl)-ATP | cytoplasm | 2.4.2.17 | hisG | -
phosphoribosyl-ATP pyrophosphatase | H2O + 1-(5-Phosphoribosyl)-ATP => H+ + Diphosphate + 1-(5-Phosphoribosyl)-AMP | cytoplasm | 3.6.1.31 | hisE | -
phosphoribosyl-AMP cyclohydrolase | H2O + 1-(5-Phosphoribosyl)-AMP => 1-(5-Phosphoribosyl)-5-[(5-phosphoribosylamino)methylideneamino]imidazole-4-carboxamide | cytoplasm | 3.5.4.19 | hisI | -
1-(5-phosphoribosyl)-5-[(5-phosphoribosylamino)methylideneamino)imidazole-4-carboxamide isomerase (irreversible) | 1-(5-Phosphoribosyl)-5-[(5-phosphoribosylamino)methylideneamino]imidazole-4-carboxamide => 5-[(5-phospho-1-deoxyribulos-1-ylamino)methylideneamino]-1-(5-phosphoribosyl)imidazole-4-carboxamide | cytoplasm | 5.3.1.16 | SCO2050 | -
Imidazole-glycerol-3-phosphate synthase | L-Glutamine + 5-[(5-phospho-1-deoxyribulos-1-ylamino)methylideneamino]-1-(5-phosphoribosyl)imidazole-4-carboxamide => 5-Amino-1-(5-Phospho-D-ribosyl)imidazole-4-carboxamide + D-erythro-1-(Imidazol-4-yl)glycerol 3-phosphate + L-Glutamate + H+ | cytoplasm | 2.4.2.-, 4.1.3.-, 4.3.2. | SC4G6.17c and hisH | -
imidazoleglycerol-phosphate dehydratase | D-erythro-1-(Imidazol-4-yl)glycerol 3-phosphate => H2O + 3-(Imidazol-4-yl)-2-oxopropyl phosphate | cytoplasm | 4.2.1.19 | hisB | -
histidinol-phosphate transaminase | L-Glutamate + 3-(Imidazol-4-yl)-2-oxopropyl phosphate => 2-Oxoglutarate + L-Histidinol phosphate | cytoplasm | 2.6.1.9 | SCI39.06 or SCO2053 or SCO3944 | -
histidinol-phosphatase | H2O + L-Histidinol phosphate => L-Histidinol + Phosphate | cytoplasm | 3.1.3.15 | SC7E4.05c | -
histidinol dehydrogenase | H2O + L-Histidinol + 2 NAD+ => 3 H+ + L-Histidine + 2 NADH | cytoplasm | 1.1.1.23 | hisD | -
histidase | L-Histidine => Ammonium + Urocanate | cytoplasm | 4.3.1.3 | hutH | -
urocanase | H2O + Urocanate => 4-Imidazolone-5-propanoate | cytoplasm | 4.2.1.49 | SCO3073 | -
imidazolonepropionase | 4-Imidazolone-5-propanoate + H2O => N-Formimidoyl-L-glutamate + H+ | cytoplasm | 3.5.2.7 | SCE25.11c | -
formimidoylglutamase | N-Formimidoyl-L-glutamate + H2O + H+ => Formamide + L-Glutamate | cytoplasm | 3.5.3.8 | - | -
L-histidinal:NAD+ oxidoreductase | H2O + L-Histidinal + NAD+ <=> 2 H+ + L-Histidine + NADH | cytoplasm | 1.1.1.23 | hisD | -
L-Histidinol:NAD+ oxidoreductase | L-Histidinol + NAD+ <=> H+ + L-Histidinal + NADH | cytoplasm | 1.1.1.23 | hisD | -

Genes: hisG, hutH, hisD, SC7E4.05c, SCI39.06, SCO2053, SCO3944, SC4G6.17c, hisH, hisB, SCE25.11c, hisI, hisE, SCO2050, SCO0782, SCO3123, SCO3073